One subsystem of AGORA2 Streptococcus mutans U138, a genome-scale metabolic model of Streptococcus mutans U138, version 2.01: 27 reactions and 17 genes.

1. alcophosphamide:NAD+ oxidoreductase
   Aldophosphamide + proton + Nicotinamide adenine dinucleotide - reduced <-> Alcophosphamide + Nicotinamide adenine dinucleotide  (cytosol)
   Genes: SMU60_RS00755 or SMU60_RS03800

2. 2-carboxybenzaldehyde dehydrogenase
   Water + Nicotinamide adenine dinucleotide + o-Formylbenzoic acid <-> 2 proton + Nicotinamide adenine dinucleotide - reduced + Phthalate  (cytosol)
   Genes: SMU60_RS06705 or I6L88_RS04405 [WP_002263802.1]

3. cis-3-Chloro-2-propene-1-ol:NAD+ oxidoreductase
   cis-3-Chloro-2-propene-1-ol + Nicotinamide adenine dinucleotide <-> cis-3-Chloroallyl aldehyde + proton + Nicotinamide adenine dinucleotide - reduced  (cytosol)
   Genes: SMU60_RS03800 or SMU60_RS00755

4. Cyromazine hydrolase
   Cyclopropylmelamine + Water + proton <-> N-Cyclopropylammeline + Ammonium  (cytosol)
   Genes: SMU60_RS02215

5. N-Cyclopropylammeline Hydrolase
   N-Cyclopropylammeline + Water + proton <-> N-Cyclopropylammelide + Ammonium  (cytosol)
   Genes: SMU60_RS02215

6. N-Cyclopropylammelide Hydrolase
   N-Cyclopropylammelide + Water + proton <-> Cyanuric acid + Cyclopropylamine  (cytosol)
   Genes: SMU60_RS02215

7. Dichloromethane chloride-lyase (chloride-hydrolysing)
   Dichloromethane + Water <-> 2 Hydrochloric Acid + formaldehyde  (cytosol)
   Genes: SMU60_RS07215 or I6L88_RS04170 [WP_002265026.1]

8. formaldehyde:NAD+ oxidoreductase (mycothiol-formylating)
   formaldehyde + Mycothiol + Nicotinamide adenine dinucleotide <-> proton + Nicotinamide adenine dinucleotide - reduced + S-Formylmycothiol  (cytosol)
   Genes: SMU60_RS06705 or I6L88_RS04405 [WP_002263802.1]

9. 5-deoxy-5-fluorocytidine aminohydrolase
   5-Deoxy-5-fluorocytidine + Water + proton <-> 5-Deoxy-5-fluorouridine + Ammonium  (cytosol)
   Genes: SMU60_RS05685

10. N-Formimino-L-aspartate hydroxylase
   N-Formimino-L-aspartate <-> Water + Imidazolone acetate  (cytosol)
   Genes: SMU60_RS08280

11. 5-fluorouridine monophosphate:diphosphate phospho-alpha-D-ribosyl-transferase
   5-Fluorouracil + proton + 5-Phospho-alpha-D-ribose 1-diphosphate <-> 5-Fluorouridine monophosphate + Diphosphate  (cytosol)
   Genes: SMU60_RS00850 or purF [WP_002263130.1]

12. 2-Hydroxy-cyclohexan-1-one amidohydrolase
   epsilon-Caprolactam + Water <-> 6-Aminohexanoate  (cytosol)
   Genes: SMU60_RS08280

13. Trichloroethanol:NAD+ Oxidoreductase, EC 1.1.1.1
   Chloral Hydrate + proton + Nicotinamide adenine dinucleotide - reduced -> Trichloroethanol + Water + Nicotinamide adenine dinucleotide  (cytosol)
   Genes: SMU60_RS03800 or SMU60_RS00755

14. 4-Hydroxymethylsalicylaldehyde: NAD+ Oxidoreductase
   2-Hydroxy-4-hydroxymethyl-benzaldehyde + Water + Nicotinamide adenine dinucleotide <-> 4-Hydroxymethylsalicylate + 2 proton + Nicotinamide adenine dinucleotide - reduced  (cytosol)
   Genes: I6L88_RS04405 [WP_002263802.1] or SMU60_RS06705

15. 1-Hydroxy-2-naphthaldehyde: NAD+ Oxidoreductase
   1-Hydroxy-2-naphthaldehyde + Water + Nicotinamide adenine dinucleotide <-> 1-Hydroxy-2-naphthoate + 2 proton + Nicotinamide adenine dinucleotide - reduced  (cytosol)
   Genes: SMU60_RS06705 or I6L88_RS04405 [WP_002263802.1]

16. 2-hydroxy-6-oxocyclohexane-1-carbonyl-CoA hydrolase (decyclizing)
   6-Oxo-2-hydroxycyclohexane-1-carboxyl-CoA + Water <-> 3-Hydroxypimelyl-CoA + proton  (cytosol)
   Genes: SMU60_RS01420 or WP_002265175.1

17. 4-hydroxy-5-phenyltetrahydro-1,3-oxazin-2-one:NAD+ oxidoreductase
   4-Hydroxy-5-phenyltetrahydro-1,3-oxazin-2-one + Nicotinamide adenine dinucleotide <-> 5-Phenyl-1,3-oxazinane-2,4-dione + proton + Nicotinamide adenine dinucleotide - reduced  (cytosol)
   Genes: SMU60_RS00755 or SMU60_RS03800

18. 3-Isopropylbut-3-enoyl-CoA thioesterase
   3-Isopropylbut-3-enoyl-CoA + Water <-> 3-Isopropylbut-3-enoic acid + Coenzyme A + 2 proton  (cytosol)
   Genes: SMU60_RS01420 or WP_002265175.1

19. 2-Ketocyclohexane-1-carboxyl-CoA Hydrolase
   2-Oxocyclohexane-1-carbonyl-CoA + Water <-> 2 proton + Pimeloyl-CoA  (cytosol)
   Genes: WP_002265175.1 or SMU60_RS01420

20. ATP:5-methyldeoxycytidine-5-phosphate phosphotransferase
   ATP + Deoxy-5-methylcytidylate <-> 5-Methyldeoxycytidine diphosphate + ADP  (cytosol)
   Genes: pyrH [WP_002265266.1]

21. 3-Methylsalicylaldehyde: NAD+ Oxidoreductase
   Water + 2-Hydroxy-3-methylbenzaldehyde + Nicotinamide adenine dinucleotide <-> 3-Methylsalicylate + 2 proton + Nicotinamide adenine dinucleotide - reduced  (cytosol)
   Genes: I6L88_RS04405 [WP_002263802.1] or SMU60_RS06705

22. 1-Naphthaldehyde: NAD+ Oxidoreductase
   1-Naphthaldehyde + Water + Nicotinamide adenine dinucleotide <-> alpha-Naphthoic acid + 2 proton + Nicotinamide adenine dinucleotide - reduced  (cytosol)
   Genes: I6L88_RS04405 [WP_002263802.1] or SMU60_RS06705

23. 2-Naphthaldehyde: NAD+ Oxidoreductase
   2-Naphthaldehyde + Water + Nicotinamide adenine dinucleotide <-> beta-Naphthoic acid + 2 proton + Nicotinamide adenine dinucleotide - reduced  (cytosol)
   Genes: I6L88_RS04405 [WP_002263802.1] or SMU60_RS06705

24. 2-phenyl-1,3-propanediol monocarbamate:NAD+ oxidoreductase
   2-Phenyl-1,3-propanediol monocarbamate + Nicotinamide adenine dinucleotide <-> 3-Carbamoyl-2-phenylpropionaldehyde + proton + Nicotinamide adenine dinucleotide - reduced  (cytosol)
   Genes: SMU60_RS00755 or SMU60_RS03800

25. trans-3-Chloro-2-propene-1-ol:NAD+ oxidoreductase
   Nicotinamide adenine dinucleotide + trans-3-Chloro-2-propene-1-ol <-> proton + Nicotinamide adenine dinucleotide - reduced + trans-3-Chloroallyl aldehyde  (cytosol)
   Genes: SMU60_RS03800 or SMU60_RS00755

26. 6-thioinosine 5-monophosphate:NAD+ oxidoreductase
   6-Thioinosine 5-monophosphate + Water + Nicotinamide adenine dinucleotide <-> 6-Thioxanthine 5-monophosphate + proton + Nicotinamide adenine dinucleotide - reduced  (cytosol)
   Genes: WP_002262457.1

27. ATP:viomycin O-phosphotransferase
   ATP + Viomycin <-> ADP + proton + O-Phosphoviomycin  (cytosol)
   Genes: I6L88_RS02015 [WP_002262954.1] or SMU60_RS05120

Subsystem: Xenobiotics metabolism